# Phenylalanine metabolism - Helicobacter pylori India7
KEGG pathway hpn00360
Organism: Helicobacter pylori India7 (Prokaryotes > Bacteria > Campylobacterota > Helicobacter)
Derived from the reference map by orthology, which does not show that the pathway is active here.
Class: Metabolism > Amino acid metabolism

## Reactions
* Phenylpyruvate <=> L-Phenylalanine. L-Phenylalanine + 2-Oxoglutarate <=> Phenylpyruvate + L-Glutamate (R00694, EC 2.6.1.1). Catalysed by aspartate aminotransferase: HPIN_03280.
* D-Phenylalanine => Phenylpyruvate. D-Phenylalanine + H2O + Quinone <=> Phenylpyruvate + Ammonia + Hydroquinone (R01374, EC 1.4.5.1). Catalysed by D-amino-acid dehydrogenase: HPIN_04815.
* 2-Phenylacetamide => Phenylacetic acid. 2-Phenylacetamide + H2O <=> Phenylacetic acid + Ammonia (R02540, EC 3.5.1.4). Catalysed by amidase: amiE (HPIN_01340).
